A KEGG organism pathway
Organism: Providencia huaxiensis (Prokaryotes > Bacteria > Enterobacteria > Providencia) (part 3 of 9)
The steps and any description are KEGG's general ones. This genome's genes are matched to them by orthology.

## Reaction sequence 16
3. 2-C-Methyl-D-erythritol 4-phosphate <=> 4-(Cytidine 5'-diphospho)-2-C-methyl-D-erythritol. 2-C-Methyl-D-erythritol 4-phosphate + CTP <=> 4-(Cytidine 5'-diphospho)-2-C-methyl-D-erythritol + Diphosphate (R05633, EC 2.7.7.60). Catalysed by 2-C-methyl-D-erythritol 4-phosphate cytidylyltransferase: ispD (CYG50_21035).
4. 4-(Cytidine 5'-diphospho)-2-C-methyl-D-erythritol <=> 2-Phospho-4-(cytidine 5'-diphospho)-2-C-methyl-D-erythritol. 4-(Cytidine 5'-diphospho)-2-C-methyl-D-erythritol + ATP <=> 2-Phospho-4-(cytidine 5'-diphospho)-2-C-methyl-D-erythritol + ADP (R05634, EC 2.7.1.148). Catalysed by 4-diphosphocytidyl-2-C-methyl-D-erythritol kinase: ispE (CYG50_06910).
5. 2-Phospho-4-(cytidine 5'-diphospho)-2-C-methyl-D-erythritol <=> 2-C-Methyl-D-erythritol 2,4-cyclodiphosphate. 2-Phospho-4-(cytidine 5'-diphospho)-2-C-methyl-D-erythritol <=> 2-C-Methyl-D-erythritol 2,4-cyclodiphosphate + CMP (R05637, EC 4.6.1.12). Catalysed by 2-C-methyl-D-erythritol 2,4-cyclodiphosphate synthase: ispF (CYG50_21040).
6. 2-C-Methyl-D-erythritol 2,4-cyclodiphosphate <=> 1-Hydroxy-2-methyl-2-butenyl 4-diphosphate. 2-C-Methyl-D-erythritol 2,4-cyclodiphosphate + 2 Reduced ferredoxin <=> 1-Hydroxy-2-methyl-2-butenyl 4-diphosphate + H2O + 2 Oxidized ferredoxin (R08689, EC 1.17.7.1). Catalysed by (E)-4-hydroxy-3-methylbut-2-enyl-diphosphate synthase: ispG (CYG50_02125). Alternatively: 1-Hydroxy-2-methyl-2-butenyl 4-diphosphate + H2O + Oxidized flavodoxin <=> 2-C-Methyl-D-erythritol 2,4-cyclodiphosphate + Reduced flavodoxin (R10859, EC 1.17.7.3). Catalysed by (E)-4-hydroxy-3-methylbut-2-enyl-diphosphate synthase: ispG.
7. 1-Hydroxy-2-methyl-2-butenyl 4-diphosphate <=> Isopentenyl diphosphate. 1-Hydroxy-2-methyl-2-butenyl 4-diphosphate + 2 Reduced ferredoxin + 2 H+ <=> Isopentenyl diphosphate + 2 Oxidized ferredoxin + H2O (R05884, EC 1.17.7.4). Catalysed by 4-hydroxy-3-methylbut-2-en-1-yl diphosphate reductase: ispH (CYG50_12235).
8. Isopentenyl diphosphate <=> Dimethylallyl diphosphate (R01123, EC 5.3.3.2). Catalysed by isopentenyl-diphosphate Delta-isomerase: CYG50_13110.

## Reaction sequence 17
1. Phenylacetic acid <=> Phenylacetyl-CoA. ATP + Phenylacetic acid + CoA <=> AMP + Diphosphate + Phenylacetyl-CoA (R02539, EC 6.2.1.30). Catalysed by phenylacetate-CoA ligase: paaF (CYG50_15080).
2. Phenylacetyl-CoA <=> 2-(1,2-Epoxy-1,2-dihydrophenyl)acetyl-CoA. Phenylacetyl-CoA + Oxygen + NADPH + H+ <=> 2-(1,2-Epoxy-1,2-dihydrophenyl)acetyl-CoA + H2O + NADP+ (R09838, EC 1.14.13.149). Catalysed by ring-1,2-phenylacetyl-CoA epoxidase subunit PaaA: paaA (CYG50_15030); ring-1,2-phenylacetyl-CoA epoxidase subunit PaaB: CYG50_15035; ring-1,2-phenylacetyl-CoA epoxidase subunit PaaC: paaC (CYG50_15040); ring-1,2-phenylacetyl-CoA epoxidase subunit PaaD: paaJ (CYG50_15045); ring-1,2-phenylacetyl-CoA epoxidase subunit PaaE: paaK (CYG50_15050).
3. 2-(1,2-Epoxy-1,2-dihydrophenyl)acetyl-CoA <=> 2-Oxepin-2(3H)-ylideneacetyl-CoA (R09837, EC 5.3.3.18). Catalysed by 2-(1,2-epoxy-1,2-dihydrophenyl)acetyl-CoA isomerase: CYG50_15060.
4. 2-Oxepin-2(3H)-ylideneacetyl-CoA <=> 3-Oxo-5,6-dehydrosuberyl-CoA semialdehyde. 2-Oxepin-2(3H)-ylideneacetyl-CoA + H2O <=> 3-Oxo-5,6-dehydrosuberyl-CoA semialdehyde (R09836, EC 3.3.2.12). Catalysed by oxepin-CoA hydrolase / 3-oxo-5,6-dehydrosuberyl-CoA semialdehyde dehydrogenase: paaZ (CYG50_15025).
5. 3-Oxo-5,6-dehydrosuberyl-CoA semialdehyde <=> 3-Oxo-5,6-dehydrosuberyl-CoA. 3-Oxo-5,6-dehydrosuberyl-CoA semialdehyde + NADP+ + H2O <=> 3-Oxo-5,6-dehydrosuberyl-CoA + NADPH + H+ (R09820, EC 1.2.1.91). Catalysed by oxepin-CoA hydrolase / 3-oxo-5,6-dehydrosuberyl-CoA semialdehyde dehydrogenase: paaZ.
6. 3-Oxo-5,6-dehydrosuberyl-CoA <=> 5-Carboxy-2-pentenoyl-CoA. 3-Oxo-5,6-dehydrosuberyl-CoA + CoA <=> 5-Carboxy-2-pentenoyl-CoA + Acetyl-CoA (R09839, EC 2.3.1.223). Catalysed by 3-oxo-5,6-didehydrosuberyl-CoA/3-oxoadipyl-CoA thiolase: pcaF (CYG50_15075); 2-(1,2-epoxy-1,2-dihydrophenyl)acetyl-CoA isomerase: CYG50_15060.
7. 5-Carboxy-2-pentenoyl-CoA <=> (3S)-3-Hydroxyadipyl-CoA. 5-Carboxy-2-pentenoyl-CoA + H2O <=> (3S)-3-Hydroxyadipyl-CoA (R06942, EC 4.2.1.17). Catalysed by enoyl-CoA hydratase: CYG50_15055; 3-hydroxyacyl-CoA dehydrogenase / enoyl-CoA hydratase / 3-hydroxybutyryl-CoA epimerase: fadJ; 3-hydroxyacyl-CoA dehydrogenase / enoyl-CoA hydratase / 3-hydroxybutyryl-CoA epimerase / enoyl-CoA isomerase: fadB.
8. (3S)-3-Hydroxyadipyl-CoA <=> 3-Oxoadipyl-CoA. (3S)-3-Hydroxyadipyl-CoA + NAD+ <=> 3-Oxoadipyl-CoA + NADH + H+ (R06941, EC 1.1.1.157, 1.1.1.35). Catalysed by 3-hydroxybutyryl-CoA dehydrogenase: CYG50_15065; 3-hydroxyacyl-CoA dehydrogenase / enoyl-CoA hydratase / 3-hydroxybutyryl-CoA epimerase: fadJ; 3-hydroxyacyl-CoA dehydrogenase / enoyl-CoA hydratase / 3-hydroxybutyryl-CoA epimerase / enoyl-CoA isomerase: fadB.
9. 3-Oxoadipyl-CoA <=> Succinyl-CoA. Succinyl-CoA + Acetyl-CoA <=> CoA + 3-Oxoadipyl-CoA (R00829, EC 2.3.1.16, 2.3.1.174). Catalysed by acetyl-CoA acyltransferase: fadI, fadA; 3-oxo-5,6-didehydrosuberyl-CoA/3-oxoadipyl-CoA thiolase: pcaF.

## Reaction sequence 18 (genes listed for only part of it)
1. Sulfur-carrier protein <=> Adenylyl-[sulfur-carrier protein]. Sulfur-carrier protein + ATP <=> Adenylyl-[sulfur-carrier protein] + Diphosphate (R07459, EC 2.7.7.73). Catalysed by sulfur carrier protein ThiS adenylyltransferase: CYG50_14125.
2. Adenylyl-[sulfur-carrier protein] <=> Thiocarboxy-[sulfur-carrier protein]. [Enzyme]-S-sulfanylcysteine + Adenylyl-[sulfur-carrier protein] + Reduced acceptor <=> AMP + Thiocarboxy-[sulfur-carrier protein] + [Enzyme]-cysteine + Acceptor (R07461, EC 2.8.1.4). Catalysed by tRNA uracil 4-sulfurtransferase: thiI (CYG50_11950).
3. New starting compound: L-Tyrosine <=> Iminoglycine. L-Tyrosine + S-Adenosyl-L-methionine + Reduced acceptor <=> Iminoglycine + 4-Cresol + 5'-Deoxyadenosine + L-Methionine + Acceptor (R10246, EC 4.1.99.19). Catalysed by 2-iminoacetate synthase: thiH (CYG50_14140).
4. 1-Deoxy-D-xylulose 5-phosphate + Iminoglycine + Thiocarboxy-[sulfur-carrier protein] <=> 2-[(2R,5Z)-2-Carboxy-4-methylthiazol-5(2H)-ylidene]ethyl phosphate. 1-Deoxy-D-xylulose 5-phosphate + Iminoglycine + Thiocarboxy-[sulfur-carrier protein] <=> 2-[(2R,5Z)-2-Carboxy-4-methylthiazol-5(2H)-ylidene]ethyl phosphate + Sulfur-carrier protein + 2 H2O (R10247, EC 2.8.1.10). Catalysed by thiazole synthase: CYG50_14135.
5. 2-[(2R,5Z)-2-Carboxy-4-methylthiazol-5(2H)-ylidene]ethyl phosphate <=> 2-(2-Carboxy-4-methylthiazol-5-yl)ethyl phosphate. Reaction R09977. No gene is listed for this step.
6. New starting compound: Aminoimidazole ribotide <=> 4-Amino-2-methyl-5-(phosphooxymethyl)pyrimidine. Aminoimidazole ribotide + S-Adenosyl-L-methionine <=> 4-Amino-2-methyl-5-(phosphooxymethyl)pyrimidine + 5'-Deoxyadenosine + L-Methionine + Formate + CO (R03472, EC 4.1.99.17). Catalysed by phosphomethylpyrimidine synthase: thiC (CYG50_14115).
7. 4-Amino-2-methyl-5-(phosphooxymethyl)pyrimidine <=> 4-Amino-5-hydroxymethyl-2-methylpyrimidine diphosphate. ATP + 4-Amino-2-methyl-5-(phosphooxymethyl)pyrimidine <=> ADP + 4-Amino-5-hydroxymethyl-2-methylpyrimidine diphosphate (R04509, EC 2.7.4.7). Catalysed by hydroxymethylpyrimidine/phosphomethylpyrimidine kinase: thiD (CYG50_03830).
8. 4-Amino-5-hydroxymethyl-2-methylpyrimidine diphosphate + 2-(2-Carboxy-4-methylthiazol-5-yl)ethyl phosphate <=> Thiamin monophosphate. 4-Amino-5-hydroxymethyl-2-methylpyrimidine diphosphate + 2-(2-Carboxy-4-methylthiazol-5-yl)ethyl phosphate <=> Thiamin monophosphate + Diphosphate + CO2 (R10712, EC 2.5.1.3). Catalysed by thiamine-phosphate pyrophosphorylase: thiE (CYG50_14120).
9. Thiamin monophosphate <=> Thiamin diphosphate. ATP + Thiamin monophosphate <=> ADP + Thiamin diphosphate (R00617, EC 2.7.4.16). Catalysed by thiamine-monophosphate kinase: thiL (CYG50_12040).

## Reaction sequence 19
1. ADP <=> dADP. dADP + Thioredoxin disulfide + H2O <=> Thioredoxin + ADP (R02017, EC 1.17.4.1). Catalysed by ribonucleoside-diphosphate reductase alpha chain: nrdA (CYG50_02845), nrdE (CYG50_10650); ribonucleoside-diphosphate reductase beta chain: nrdB (CYG50_02840), nrdF (CYG50_10655).
2. dADP <=> dATP. ATP + dADP <=> ADP + dATP (R01137, EC 2.7.4.6). Catalysed by nucleoside-diphosphate kinase: CYG50_02110.
3. New starting compound: GDP <=> dGDP. dGDP + Thioredoxin disulfide + H2O <=> GDP + Thioredoxin (R02019, EC 1.17.4.1). Catalysed by ribonucleoside-diphosphate reductase alpha chain: nrdA, nrdE; ribonucleoside-diphosphate reductase beta chain: nrdB, nrdF.
4. dGDP <=> dGTP. ATP + dGDP <=> ADP + dGTP (R01857, EC 2.7.4.6). Catalysed by nucleoside-diphosphate kinase: CYG50_02110.
5. New starting compound: CDP <=> dCDP. dCDP + Thioredoxin disulfide + H2O <=> Thioredoxin + CDP (R02024, EC 1.17.4.1). Catalysed by ribonucleoside-diphosphate reductase alpha chain: nrdA, nrdE; ribonucleoside-diphosphate reductase beta chain: nrdB, nrdF.
6. dCDP <=> dCTP. ATP + dCDP <=> ADP + dCTP (R02326, EC 2.7.4.6). Catalysed by nucleoside-diphosphate kinase: CYG50_02110.
7. New starting compound: UDP <=> dUDP. dUDP + Thioredoxin disulfide + H2O <=> Thioredoxin + UDP (R02018, EC 1.17.4.1). Catalysed by ribonucleoside-diphosphate reductase alpha chain: nrdA, nrdE; ribonucleoside-diphosphate reductase beta chain: nrdB, nrdF.
8. dUDP <=> dUTP. ATP + dUDP <=> ADP + dUTP (R02331, EC 2.7.4.6). Catalysed by nucleoside-diphosphate kinase: CYG50_02110.

## Reaction sequence 20
1. Oxaloacetate <=> Phosphoenolpyruvate. ATP + Oxaloacetate <=> ADP + Phosphoenolpyruvate + CO2 (R00341, EC 4.1.1.49). Catalysed by phosphoenolpyruvate carboxykinase (ATP): pckA (CYG50_15635).
2. Phosphoenolpyruvate <=> 2-Phospho-D-glycerate. 2-Phospho-D-glycerate <=> Phosphoenolpyruvate + H2O (R00658, EC 4.2.1.11). Catalysed by enolase 1/2/3: CYG50_21445.
3. 2-Phospho-D-glycerate <=> 3-Phospho-D-glycerate (R01518, EC 5.4.2.11). Catalysed by 2,3-bisphosphoglycerate-dependent phosphoglycerate mutase: gpmA (CYG50_10200); 2,3-bisphosphoglycerate-dependent phosphoglycerate mutase: gpmB (CYG50_12410).
4. 3-Phospho-D-glycerate <=> 3-Phospho-D-glyceroyl phosphate. ATP + 3-Phospho-D-glycerate <=> ADP + 3-Phospho-D-glyceroyl phosphate (R01512, EC 2.7.2.3). Catalysed by phosphoglycerate kinase: CYG50_11680.
5. 3-Phospho-D-glyceroyl phosphate <=> D-Glyceraldehyde 3-phosphate. D-Glyceraldehyde 3-phosphate + Orthophosphate + NAD+ <=> 3-Phospho-D-glyceroyl phosphate + NADH + H+ (R01061, EC 1.2.1.12). Catalysed by glyceraldehyde 3-phosphate dehydrogenase (phosphorylating): gapA (CYG50_04655).
6. D-Glyceraldehyde 3-phosphate <=> Glycerone phosphate (R01015, EC 5.3.1.1). Catalysed by triosephosphate isomerase (TIM): tpiA (CYG50_17030).
7. Glycerone phosphate + D-Glyceraldehyde 3-phosphate <=> D-Fructose 1,6-bisphosphate. D-Fructose 1,6-bisphosphate <=> Glycerone phosphate + D-Glyceraldehyde 3-phosphate (R01068, EC 4.1.2.13). Catalysed by fructose-bisphosphate aldolase, class II: fbaA (CYG50_11675).
8. D-Fructose 1,6-bisphosphate <=> D-Fructose 6-phosphate. D-Fructose 1,6-bisphosphate + H2O <=> D-Fructose 6-phosphate + Orthophosphate (R00762, EC 3.1.3.11). Catalysed by fructose-1,6-bisphosphatase II: glpX (CYG50_08285); fructose-1,6-bisphosphatase I: CYG50_18085.

## Reaction sequence 21
1. L-Glutamyl-tRNA(Glu) <=> (S)-4-Amino-5-oxopentanoate. Reaction R04109 (hemA), as in step 2 of reaction sequence 8.
2. (S)-4-Amino-5-oxopentanoate <=> 5-Aminolevulinate. Reaction R02272 (hemL), as in step 3 of reaction sequence 8.
3. 5-Aminolevulinate <=> Porphobilinogen. Reaction R00036 (hemB), as in step 4 of reaction sequence 8.
4. Porphobilinogen <=> Hydroxymethylbilane. Reaction R00084 (hemC), as in step 5 of reaction sequence 8.
5. Hydroxymethylbilane <=> Uroporphyrinogen III. Reaction R03165 (CYG50_17735), as in step 6 of reaction sequence 8.
6. Uroporphyrinogen III <=> Precorrin 2. 2 S-Adenosyl-L-methionine + Uroporphyrinogen III <=> 2 S-Adenosyl-L-homocysteine + Precorrin 2 (R03194, EC 2.1.1.107). Catalysed by uroporphyrin-III C-methyltransferase / precorrin-2 dehydrogenase / sirohydrochlorin ferrochelatase: cobA (CYG50_21010); uroporphyrin-III C-methyltransferase: hemX (CYG50_17730).
7. Precorrin 2 <=> Sirohydrochlorin. Precorrin 2 + NAD+ <=> Sirohydrochlorin + NADH + H+ (R03947, EC 1.3.1.76). Catalysed by uroporphyrin-III C-methyltransferase / precorrin-2 dehydrogenase / sirohydrochlorin ferrochelatase: cobA.
8. Sirohydrochlorin <=> Siroheme. Siroheme + 2 H+ <=> Fe2+ + Sirohydrochlorin (R02864, EC 4.99.1.4). Catalysed by uroporphyrin-III C-methyltransferase / precorrin-2 dehydrogenase / sirohydrochlorin ferrochelatase: cobA.

## Reaction sequence 22
1. Chorismate <=> 4-Hydroxybenzoate. Reaction R01302 (ubiC), as in step 1 of reaction sequence 15.
2. 4-Hydroxybenzoate + all-trans-Polyprenyl diphosphate <=> 4-Hydroxy-3-polyprenylbenzoate. Reaction R05000 (CYG50_13940), as in step 2 of reaction sequence 15.
3. 4-Hydroxy-3-polyprenylbenzoate <=> 2-Polyprenylphenol. Reaction R04985 (ubiD, CYG50_02615), as in step 3 of reaction sequence 15.
4. 2-Polyprenylphenol <=> 2-Polyprenyl-6-hydroxyphenol. 2-Polyprenylphenol + Prephenate + Acceptor <=> 2-Polyprenyl-6-hydroxyphenol + Phenylpyruvate + CO2 + Reduced acceptor (R13439, EC 1.97.1.15). Catalysed by 2-(all-trans-polyprenyl)phenol 6-hydroxylase (prephenate) UbiU: CYG50_18295; 2-(all-trans-polyprenyl)phenol 6-hydroxylase (prephenate) UbiV: CYG50_18290.
5. 2-Polyprenyl-6-hydroxyphenol <=> 2-Polyprenyl-6-methoxyphenol. Reaction R08769 (ubiG), as in step 5 of reaction sequence 15.
6. 2-Polyprenyl-6-methoxyphenol <=> 2-Methoxy-6-all-trans-polyprenyl-1,4-benzoquinol. 2-Polyprenyl-6-methoxyphenol + Prephenate + Acceptor <=> 2-Methoxy-6-all-trans-polyprenyl-1,4-benzoquinol + Phenylpyruvate + CO2 + Reduced acceptor (R13440, EC 1.97.1.15). Catalysed by 2-(all-trans-polyprenyl)phenol 6-hydroxylase (prephenate) UbiU: CYG50_18295; 2-(all-trans-polyprenyl)phenol 6-hydroxylase (prephenate) UbiV: CYG50_18290.
7. 2-Methoxy-6-all-trans-polyprenyl-1,4-benzoquinol <=> 5-Methoxy-2-methyl-3-(all-trans-polyprenyl)benzene-1,4-diol. Reaction R09737 (ubiE), as in step 7 of reaction sequence 15.
8. 5-Methoxy-2-methyl-3-(all-trans-polyprenyl)benzene-1,4-diol <=> 3-Demethylubiquinol. 5-Methoxy-2-methyl-3-(all-trans-polyprenyl)benzene-1,4-diol + Prephenate + Acceptor <=> 3-Demethylubiquinol + Phenylpyruvate + CO2 + Reduced acceptor (R13441, EC 1.97.1.15). Catalysed by 2-(all-trans-polyprenyl)phenol 6-hydroxylase (prephenate) UbiU: CYG50_18295; 2-(all-trans-polyprenyl)phenol 6-hydroxylase (prephenate) UbiV: CYG50_18290.
9. 3-Demethylubiquinol <=> Ubiquinol. Reaction R12657 (ubiG), as in step 9 of reaction sequence 15.

## Reaction sequence 23
1. GTP <=> Formamidopyrimidine nucleoside triphosphate. Reaction R00428 (folE), as in step 1 of reaction sequence 3.
2. Formamidopyrimidine nucleoside triphosphate <=> 2,5-Diaminopyrimidine nucleoside triphosphate. Reaction R05046 (folE), as in step 2 of reaction sequence 3.
3. 2,5-Diaminopyrimidine nucleoside triphosphate <=> 2,5-Diamino-6-(5'-triphosphoryl-3',4'-trihydroxy-2'-oxopentyl)-amino-4-oxopyrimidine. Reaction R05048 (folE), as in step 3 of reaction sequence 3.
4. 2,5-Diamino-6-(5'-triphosphoryl-3',4'-trihydroxy-2'-oxopentyl)-amino-4-oxopyrimidine <=> 7,8-Dihydroneopterin 3'-triphosphate. Reaction R04639 (folE), as in step 4 of reaction sequence 3.
5. 7,8-Dihydroneopterin 3'-triphosphate <=> 6-Carboxy-5,6,7,8-tetrahydropterin. 7,8-Dihydroneopterin 3'-triphosphate + H2O <=> 6-Carboxy-5,6,7,8-tetrahydropterin + Acetaldehyde + Triphosphate (R09959, EC 4.1.2.50). Catalysed by 6-pyruvoyltetrahydropterin/6-carboxytetrahydropterin synthase: queD (CYG50_20990).
6. 6-Carboxy-5,6,7,8-tetrahydropterin <=> 7-Carboxy-7-carbaguanine. 6-Carboxy-5,6,7,8-tetrahydropterin <=> 7-Carboxy-7-carbaguanine + Ammonia (R10002, EC 4.3.99.3). Catalysed by 7-carboxy-7-deazaguanine synthase: queE (CYG50_20980).
7. 7-Carboxy-7-carbaguanine <=> 7-Cyano-7-carbaguanine. 2 ATP + Ammonia + 7-Carboxy-7-carbaguanine <=> 2 AMP + 2 Diphosphate + 7-Cyano-7-carbaguanine (R09978, EC 6.3.4.20). Catalysed by 7-cyano-7-deazaguanine synthase: queC (CYG50_11830).
8. 7-Cyano-7-carbaguanine <=> 7-Aminomethyl-7-carbaguanine. 7-Aminomethyl-7-carbaguanine + 2 NADP+ <=> 7-Cyano-7-carbaguanine + 2 NADPH + 2 H+ (R07605, EC 1.7.1.13). Catalysed by 7-cyano-7-deazaguanine reductase: queF (CYG50_20705).

## Reaction sequence 24 (genes listed for only part of it)
1. Oxaloacetate + Propanoyl-CoA <=> 2-Methylcitrate. 2-Methylcitrate + CoA <=> Propanoyl-CoA + Oxaloacetate + H2O (R00931, EC 2.3.3.5). Catalysed by 2-methylcitrate synthase: prpC.
2. 2-Methylcitrate <=> 2-Methyl-trans-aconitate. Reaction R11263. No gene is listed for this step.
3. 2-Methyl-trans-aconitate <=> (Z)-But-2-ene-1,2,3-tricarboxylate. Reaction R11264. No gene is listed for this step.
* Alternative to steps 2-3: 2-Methylcitrate <=> (Z)-But-2-ene-1,2,3-tricarboxylate. 2-Methylcitrate <=> (Z)-But-2-ene-1,2,3-tricarboxylate + H2O (R04424, EC 4.2.1.79). Catalysed by 2-methylcitrate dehydratase: CYG50_01460.
4. (Z)-But-2-ene-1,2,3-tricarboxylate <=> (2S,3R)-3-Hydroxybutane-1,2,3-tricarboxylate. (2S,3R)-3-Hydroxybutane-1,2,3-tricarboxylate <=> (Z)-But-2-ene-1,2,3-tricarboxylate + H2O (R04425, EC 4.2.1.99). Catalysed by aconitate hydratase 2 / 2-methylisocitrate dehydratase: acnB; aconitate hydratase A / 2-methylisocitrate dehydratase: acnA.
5. (2S,3R)-3-Hydroxybutane-1,2,3-tricarboxylate <=> Succinate. (2S,3R)-3-Hydroxybutane-1,2,3-tricarboxylate <=> Pyruvate + Succinate (R00409, EC 4.1.3.30). Catalysed by isocitrate/methylisocitrate lyase: aceA (CYG50_14010); methylisocitrate lyase: prpB (CYG50_01470).
6. Succinate <=> Fumarate. Reaction R02164 (sdhA, CYG50_10315, sdhC, sdhD, frdA, CYG50_19470, frdC, frdD), as in step 8 of reaction sequence 4.
7. Fumarate <=> (S)-Malate. Reaction R01082 (CYG50_19205, fumC), as in step 9 of reaction sequence 4.
8. (S)-Malate <=> Oxaloacetate. Reaction R00342 (mdh), as in step 10 of reaction sequence 4. Alternatively: Reaction R00361 (mqo), as in step 10 of reaction sequence 4.

## Reaction sequence 25
1. Phosphoenolpyruvate + D-Erythrose 4-phosphate <=> 2-Dehydro-3-deoxy-D-arabino-heptonate 7-phosphate. Phosphoenolpyruvate + D-Erythrose 4-phosphate + H2O <=> 2-Dehydro-3-deoxy-D-arabino-heptonate 7-phosphate + Orthophosphate (R01826, EC 2.5.1.54). Catalysed by 3-deoxy-7-phosphoheptulonate synthase: CYG50_07500, aroG (CYG50_10210), CYG50_10805.
2. 2-Dehydro-3-deoxy-D-arabino-heptonate 7-phosphate <=> 3-Dehydroquinate. 2-Dehydro-3-deoxy-D-arabino-heptonate 7-phosphate <=> 3-Dehydroquinate + Orthophosphate (R03083, EC 4.2.3.4). Catalysed by 3-dehydroquinate synthase: aroB (CYG50_15690).
3. 3-Dehydroquinate <=> 3-Dehydroshikimate. 3-Dehydroquinate <=> 3-Dehydroshikimate + H2O (R03084, EC 4.2.1.10). Catalysed by 3-dehydroquinate dehydratase II: aroQ (CYG50_22940).
4. 3-Dehydroshikimate <=> Shikimate. Shikimate + NADP+ <=> 3-Dehydroshikimate + NADPH + H+ (R02413, EC 1.1.1.25). Catalysed by shikimate dehydrogenase: aroE (CYG50_17510).
5. Shikimate <=> Shikimate 3-phosphate. ATP + Shikimate <=> ADP + Shikimate 3-phosphate (R02412, EC 2.7.1.71). Catalysed by shikimate kinase: aroL (CYG50_10910), aroK (CYG50_15685).
6. Shikimate 3-phosphate <=> 5-O-(1-Carboxyvinyl)-3-phosphoshikimate. Phosphoenolpyruvate + Shikimate 3-phosphate <=> Orthophosphate + 5-O-(1-Carboxyvinyl)-3-phosphoshikimate (R03460, EC 2.5.1.19). Catalysed by 3-phosphoshikimate 1-carboxyvinyltransferase: aroA (CYG50_09425).
7. 5-O-(1-Carboxyvinyl)-3-phosphoshikimate <=> Chorismate. 5-O-(1-Carboxyvinyl)-3-phosphoshikimate <=> Chorismate + Orthophosphate (R01714, EC 4.2.3.5). Catalysed by chorismate synthase: aroC (CYG50_02480).

## Reaction sequence 26
1. D-Erythrose 4-phosphate <=> 4-Phospho-D-erythronate. D-Erythrose 4-phosphate + NAD+ + H2O <=> 4-Phospho-D-erythronate + NADH + H+ (R01825, EC 1.2.1.72). Catalysed by D-erythrose 4-phosphate dehydrogenase: CYG50_11685.
2. 4-Phospho-D-erythronate <=> 2-Oxo-3-hydroxy-4-phosphobutanoate. 4-Phospho-D-erythronate + NAD+ <=> 2-Oxo-3-hydroxy-4-phosphobutanoate + NADH + H+ (R04210, EC 1.1.1.290). Catalysed by erythronate-4-phosphate dehydrogenase: pdxB (CYG50_02565).
3. 2-Oxo-3-hydroxy-4-phosphobutanoate <=> O-Phospho-4-hydroxy-L-threonine. O-Phospho-4-hydroxy-L-threonine + 2-Oxoglutarate <=> 2-Oxo-3-hydroxy-4-phosphobutanoate + L-Glutamate (R05085, EC 2.6.1.52). Catalysed by phosphoserine aminotransferase: serC (CYG50_09430).
4. O-Phospho-4-hydroxy-L-threonine <=> 2-Amino-3-oxo-4-phosphonooxybutyrate. O-Phospho-4-hydroxy-L-threonine + NAD+ <=> 2-Amino-3-oxo-4-phosphonooxybutyrate + NADH + H+ (R05681, EC 1.1.1.262). Catalysed by 4-hydroxythreonine-4-phosphate dehydrogenase: pdxA (CYG50_20520).
5. 2-Amino-3-oxo-4-phosphonooxybutyrate <=> 3-Amino-2-oxopropyl phosphate. 2-Amino-3-oxo-4-phosphonooxybutyrate <=> 3-Amino-2-oxopropyl phosphate + CO2 (R07406, EC 1.1.1.262). Catalysed by 4-hydroxythreonine-4-phosphate dehydrogenase: pdxA.
6. 3-Amino-2-oxopropyl phosphate <=> Pyridoxine phosphate. 3-Amino-2-oxopropyl phosphate + 1-Deoxy-D-xylulose 5-phosphate <=> Pyridoxine phosphate + Orthophosphate + 2 H2O (R05838, EC 2.6.99.2). Catalysed by pyridoxine 5-phosphate synthase: pdxJ (CYG50_01840).
7. Pyridoxine phosphate <=> Pyridoxal phosphate. Pyridoxine phosphate + Oxygen <=> Hydrogen peroxide + Pyridoxal phosphate (R00278, EC 1.4.3.5). Catalysed by pyridoxamine 5'-phosphate oxidase: pdxH (CYG50_07330).

## Reaction sequence 27
1. D-Fructose 6-phosphate <=> D-Glucosamine 6-phosphate. L-Glutamine + D-Fructose 6-phosphate <=> L-Glutamate + D-Glucosamine 6-phosphate (R00768, EC 2.6.1.16). Catalysed by glutamine---fructose-6-phosphate transaminase (isomerizing): glmS (CYG50_16000).
2. D-Glucosamine 6-phosphate <=> alpha-D-Glucosamine 1-phosphate. alpha-D-Glucosamine 1-phosphate <=> D-Glucosamine 6-phosphate (R02060, EC 5.4.2.10). Catalysed by phosphoglucosamine mutase: glmM (CYG50_18175).
3. alpha-D-Glucosamine 1-phosphate <=> N-Acetyl-alpha-D-glucosamine 1-phosphate. Acetyl-CoA + alpha-D-Glucosamine 1-phosphate <=> CoA + N-Acetyl-alpha-D-glucosamine 1-phosphate (R05332, EC 2.3.1.157). Catalysed by bifunctional UDP-N-acetylglucosamine pyrophosphorylase / glucosamine-1-phosphate N-acetyltransferase: glmU (CYG50_15995).
4. N-Acetyl-alpha-D-glucosamine 1-phosphate <=> UDP-N-acetyl-alpha-D-glucosamine. UTP + N-Acetyl-alpha-D-glucosamine 1-phosphate <=> Diphosphate + UDP-N-acetyl-alpha-D-glucosamine (R00416, EC 2.7.7.23). Catalysed by bifunctional UDP-N-acetylglucosamine pyrophosphorylase / glucosamine-1-phosphate N-acetyltransferase: glmU.
5. UDP-N-acetyl-alpha-D-glucosamine <=> UDP-N-acetyl-3-(1-carboxyvinyl)-D-glucosamine. Phosphoenolpyruvate + UDP-N-acetyl-alpha-D-glucosamine <=> UDP-N-acetyl-3-(1-carboxyvinyl)-D-glucosamine + Orthophosphate (R00660, EC 2.5.1.7). Catalysed by UDP-N-acetylglucosamine 1-carboxyvinyltransferase: murA (CYG50_19905).
6. UDP-N-acetyl-3-(1-carboxyvinyl)-D-glucosamine <=> UDP-N-acetylmuramate. UDP-N-acetylmuramate + NAD+ <=> UDP-N-acetyl-3-(1-carboxyvinyl)-D-glucosamine + NADH + H+ (R03191, EC 1.3.1.98). Catalysed by UDP-N-acetylmuramate dehydrogenase: murB (CYG50_17265). Alternatively: UDP-N-acetylmuramate + NADP+ <=> UDP-N-acetyl-3-(1-carboxyvinyl)-D-glucosamine + NADPH + H+ (R03192, EC 1.3.1.98). Catalysed by UDP-N-acetylmuramate dehydrogenase: murB.

## Reaction sequence 28
1. Chorismate <=> Anthranilate. Chorismate + Ammonia <=> Anthranilate + Pyruvate + H2O (R00985, EC 4.1.3.27). Catalysed by anthranilate synthase component I: CYG50_04860; anthranilate synthase component II: CYG50_04855. Alternatively: Chorismate + L-Glutamine <=> Anthranilate + Pyruvate + L-Glutamate (R00986, EC 4.1.3.27). Catalysed by anthranilate synthase component I: CYG50_04860; anthranilate synthase component II: CYG50_04855.
2. Anthranilate <=> N-(5-Phospho-D-ribosyl)anthranilate. N-(5-Phospho-D-ribosyl)anthranilate + Diphosphate <=> Anthranilate + 5-Phospho-alpha-D-ribose 1-diphosphate (R01073, EC 2.4.2.18). Catalysed by anthranilate phosphoribosyltransferase: trpD (CYG50_04850).
3. N-(5-Phospho-D-ribosyl)anthranilate <=> 1-(2-Carboxyphenylamino)-1-deoxy-D-ribulose 5-phosphate (R03509, EC 5.3.1.24). Catalysed by indole-3-glycerol phosphate synthase / phosphoribosylanthranilate isomerase: trpCF (CYG50_04845).
4. 1-(2-Carboxyphenylamino)-1-deoxy-D-ribulose 5-phosphate <=> Indoleglycerol phosphate. 1-(2-Carboxyphenylamino)-1-deoxy-D-ribulose 5-phosphate <=> Indoleglycerol phosphate + CO2 + H2O (R03508, EC 4.1.1.48). Catalysed by indole-3-glycerol phosphate synthase / phosphoribosylanthranilate isomerase: trpCF.
5. Indoleglycerol phosphate <=> L-Tryptophan. L-Serine + Indoleglycerol phosphate <=> L-Tryptophan + D-Glyceraldehyde 3-phosphate + H2O (R02722, EC 4.2.1.20). Catalysed by tryptophan synthase alpha chain: trpA (CYG50_04835); tryptophan synthase beta chain: trpB (CYG50_04840).

## Reaction sequence 29
1. L-Glutamine <=> Carbamoyl phosphate. 2 ATP + L-Glutamine + HCO3- + H2O <=> 2 ADP + Orthophosphate + L-Glutamate + Carbamoyl phosphate (R00575, EC 6.3.5.5). Catalysed by carbamoyl-phosphate synthase large subunit: carB (CYG50_12220); carbamoyl-phosphate synthase small subunit: carA (CYG50_12225).
2. Carbamoyl phosphate <=> N-Carbamoyl-L-aspartate. Carbamoyl phosphate + L-Aspartate <=> Orthophosphate + N-Carbamoyl-L-aspartate (R01397, EC 2.1.3.2). Catalysed by aspartate carbamoyltransferase catalytic subunit: pyrB (CYG50_18345); aspartate carbamoyltransferase regulatory subunit: CYG50_18340.
3. N-Carbamoyl-L-aspartate <=> (S)-Dihydroorotate. (S)-Dihydroorotate + H2O <=> N-Carbamoyl-L-aspartate (R01993, EC 3.5.2.3). Catalysed by dihydroorotase: pyrC (CYG50_08975), CYG50_20020.
4. (S)-Dihydroorotate <=> Orotate. (S)-Dihydroorotate + Quinone <=> Orotate + Hydroquinone (R01868, EC 1.3.5.2). Catalysed by dihydroorotate dehydrogenase: pyrD (CYG50_09290).
5. Orotate + 5-Phospho-alpha-D-ribose 1-diphosphate <=> Orotidine 5'-phosphate. Orotidine 5'-phosphate + Diphosphate <=> Orotate + 5-Phospho-alpha-D-ribose 1-diphosphate (R01870, EC 2.4.2.10). Catalysed by orotate phosphoribosyltransferase: pyrE (CYG50_16420).
6. Orotidine 5'-phosphate <=> UMP. Orotidine 5'-phosphate <=> UMP + CO2 (R00965, EC 4.1.1.23). Catalysed by orotidine-5'-phosphate decarboxylase: pyrF (CYG50_04965).

## Reaction sequence 30
1. Acetyl-CoA + Oxaloacetate <=> Citrate. Reaction R00351 (CYG50_10335, prpC), as in step 1 of reaction sequence 4.
2. Citrate <=> cis-Aconitate. Reaction R01325 (acnA, acnB), as in step 2 of reaction sequence 4.
3. cis-Aconitate <=> Isocitrate. Reaction R01900 (acnA, acnB), as in step 2 of reaction sequence 4.
4. Isocitrate <=> Glyoxylate. Isocitrate <=> Succinate + Glyoxylate (R00479, EC 4.1.3.1). Catalysed by isocitrate/methylisocitrate lyase: aceA.
5. Acetyl-CoA + Glyoxylate <=> (S)-Malate. (S)-Malate + CoA <=> Acetyl-CoA + H2O + Glyoxylate (R00472, EC 2.3.3.9). Catalysed by malate synthase: aceB (CYG50_14015).
6. (S)-Malate <=> Oxaloacetate. Reaction R00342 (mdh), as in step 10 of reaction sequence 4.

## Reaction sequence 31
1. UDP-glucose <=> UDP-glucuronate. UDP-glucose + H2O + 2 NAD+ <=> UDP-glucuronate + 2 NADH + 2 H+ (R00286, EC 1.1.1.22). Catalysed by UDPglucose 6-dehydrogenase: CYG50_16355.
2. UDP-glucuronate <=> UDP-L-Ara4O. UDP-glucuronate + NAD+ <=> UDP-L-Ara4O + CO2 + NADH + H+ (R07658, EC 1.1.1.305). Catalysed by UDP-4-amino-4-deoxy-L-arabinose formyltransferase / UDP-glucuronic acid dehydrogenase (UDP-4-keto-hexauronic acid decarboxylating): arnA (CYG50_07550).
3. UDP-L-Ara4O <=> UDP-L-Ara4N. UDP-L-Ara4O + L-Glutamate <=> UDP-L-Ara4N + 2-Oxoglutarate (R07659, EC 2.6.1.87). Catalysed by UDP-4-amino-4-deoxy-L-arabinose-oxoglutarate aminotransferase: arnB (CYG50_07560).

The pathway described above: Metabolic pathways - Providencia huaxiensis
KEGG pathway prq01100
